Reactions with no subsystem in an organism or community that the file does not name (part 72 of 119)
Subsystem of pcSecKmarx_NG (edkerk/pcSecYeastSpecies), a genome-scale metabolic model of an organism or community that the file does not name. It holds 17609 reactions and 738 genes.

14064. Biding of KLMA_50121-SRPC-SRC to the translocator SEC61C alternative SRCPC and SRC dissociation (KLMA_50121_co_translation_TC_sec_SSH1C_complex)
   2 H2O + 2 GTP + KLMA 50121 translocate 2 → H+ + 2 phosphate + 2 GDP + KLMA 50121 translocate 3  (cytoplasm)

14065. KLMA_50129 folding into c (KLMA_50129_folding_c)
   KLMA 50129 peptide → KLMA 50129 folding  (cytoplasm)

14066. KLMA_50129 Misfolding (KLMA_50129_misfold_c)
   KLMA 50129 folding → KLMA 50129 misfolding  (cytoplasm)

14067. KLMA_50129 Misfolding (KLMA_50129_degradation_misfolding_c)
   KLMA 50129 misfolding → KLMA 50129 subunit  (cytoplasm)

14068. r_KLMA_50129_subunit_degradation
   1062 ATP + 1062 H2O + KLMA 50129 subunit → 1062 H+ + 1062 ADP + 1062 phosphate + 56 L-glycine + 78 L-serine + 31 L-glutamate + 39 L-glutamine + 53 L-aspartate + 44 L-alanine + 44 L-asparagine + 49 L-arginine + 48 L-threonine + 4 L-cysteine + 4 L-tryptophan + 24 L-methionine + 73 L-leucine + 36 L-valine + 42 L-isoleucine + 54 L-lysine + 42 L-proline + 42 L-histidine + 24 L-phenylalanine + 31 L-tyrosine  (cytoplasm)

14069. KLMA_50139_Post_translation_PSTA_sec_RAC_complex
   KLMA 50139 peptide → KLMA 50139 translocate 1  (cytoplasm)

14070. KLMA_50139_Post_translation_PSTA_sec_Ssa1_Ydj1_Snl1_complex
   ATP + H2O + KLMA 50139 translocate 1 → H+ + ADP + phosphate + KLMA 50139 translocate 2  (cytoplasm)

14071. KLMA_50139_Post_translation_PSTA_sec_SEC61SEC63C_complex
   KLMA 50139 translocate 2 → KLMA 50139 translocate 3  (cytoplasm)

14072. KLMA_50144_Post_translation_PSTA_sec_RAC_complex
   KLMA 50144 peptide → KLMA 50144 translocate 1  (cytoplasm)

14073. KLMA_50144_Post_translation_PSTA_sec_Ssa1_Ydj1_Snl1_complex
   ATP + H2O + KLMA 50144 translocate 1 → H+ + ADP + phosphate + KLMA 50144 translocate 2  (cytoplasm)

14074. KLMA_50144_Post_translation_PSTA_sec_SEC61SEC63C_complex
   KLMA 50144 translocate 2 → KLMA 50144 translocate 3  (cytoplasm)

14075. KLMA_50151 folding into c (KLMA_50151_folding_c)
   KLMA 50151 peptide → KLMA 50151 folding  (cytoplasm)

14076. KLMA_50151 Misfolding (KLMA_50151_misfold_c)
   KLMA 50151 folding → KLMA 50151 misfolding  (cytoplasm)

14077. KLMA_50151 Misfolding (KLMA_50151_degradation_misfolding_c)
   KLMA 50151 misfolding → KLMA 50151 subunit  (cytoplasm)

14078. r_KLMA_50151_subunit_degradation
   620 ATP + 620 H2O + KLMA 50151 subunit → 620 H+ + 620 ADP + 620 phosphate + 32 L-glycine + 44 L-serine + 24 L-glutamate + 24 L-glutamine + 35 L-aspartate + 20 L-alanine + 19 L-asparagine + 17 L-arginine + 26 L-threonine + 10 L-cysteine + 9 L-tryptophan + 15 L-methionine + 51 L-leucine + 20 L-valine + 25 L-isoleucine + 34 L-lysine + 24 L-proline + 8 L-histidine + 24 L-phenylalanine + 17 L-tyrosine  (cytoplasm)

14079. KLMA_50154 folding into c (KLMA_50154_folding_c)
   KLMA 50154 peptide → KLMA 50154 folding  (cytoplasm)

14080. KLMA_50154 Misfolding (KLMA_50154_misfold_c)
   KLMA 50154 folding → KLMA 50154 misfolding  (cytoplasm)

14081. KLMA_50154 Misfolding (KLMA_50154_degradation_misfolding_c)
   KLMA 50154 misfolding → KLMA 50154 subunit  (cytoplasm)

14082. r_KLMA_50154_subunit_degradation
   1019 ATP + 1019 H2O + KLMA 50154 subunit → 1019 H+ + 1019 ADP + 1019 phosphate + 61 L-glycine + 50 L-serine + 55 L-glutamate + 28 L-glutamine + 58 L-aspartate + 67 L-alanine + 21 L-asparagine + 32 L-arginine + 45 L-threonine + 11 L-cysteine + 9 L-tryptophan + 18 L-methionine + 55 L-leucine + 50 L-valine + 55 L-isoleucine + 58 L-lysine + 44 L-proline + 22 L-histidine + 32 L-phenylalanine + 14 L-tyrosine  (cytoplasm)

14083. KLMA_50161 folding into c (KLMA_50161_folding_c)
   KLMA 50161 peptide → KLMA 50161 folding  (cytoplasm)

14084. KLMA_50161 Misfolding (KLMA_50161_misfold_c)
   KLMA 50161 folding → KLMA 50161 misfolding  (cytoplasm)

14085. KLMA_50161 Misfolding (KLMA_50161_degradation_misfolding_c)
   KLMA 50161 misfolding → KLMA 50161 subunit  (cytoplasm)

14086. r_KLMA_50161_subunit_degradation
   764 ATP + 764 H2O + KLMA 50161 subunit → 764 H+ + 764 ADP + 764 phosphate + 55 L-glycine + 43 L-serine + 43 L-glutamate + 12 L-glutamine + 38 L-aspartate + 51 L-alanine + 24 L-asparagine + 16 L-arginine + 28 L-threonine + 8 L-cysteine + L-tryptophan + 9 L-methionine + 51 L-leucine + 60 L-valine + 30 L-isoleucine + 48 L-lysine + 20 L-proline + 14 L-histidine + 26 L-phenylalanine + 12 L-tyrosine  (cytoplasm)

14087. KLMA_50177 signal peptide recognition (KLMA_50177_co_translation_TC_sec_SRPC_complex)
   KLMA 50177 peptide → KLMA 50177 translocate 1  (cytoplasm)

14088. KLMA_50177 signal peptide recognition (KLMA_50177_co_translation_TC_sec_SRC_complex)
   KLMA 50177 translocate 1 → KLMA 50177 translocate 2  (cytoplasm)

14089. Biding of KLMA_50177-SRPC-SRC to the translocator SEC61C SRCPC and SRC dissociation (KLMA_50177_co_translation_TC_sec_SEC61C_complex)
   2 H2O + 2 GTP + KLMA 50177 translocate 2 → H+ + 2 phosphate + 2 GDP + KLMA 50177 translocate 3  (cytoplasm)

14090. Biding of KLMA_50177-SRPC-SRC to the translocator SEC61C alternative SRCPC and SRC dissociation (KLMA_50177_co_translation_TC_sec_SSH1C_complex)
   2 H2O + 2 GTP + KLMA 50177 translocate 2 → H+ + 2 phosphate + 2 GDP + KLMA 50177 translocate 3  (cytoplasm)

14091. KLMA_50178 folding into c (KLMA_50178_folding_c)
   KLMA 50178 peptide → KLMA 50178 folding  (cytoplasm)

14092. KLMA_50178 Misfolding (KLMA_50178_misfold_c)
   KLMA 50178 folding → KLMA 50178 misfolding  (cytoplasm)

14093. KLMA_50178 Misfolding (KLMA_50178_degradation_misfolding_c)
   KLMA 50178 misfolding → KLMA 50178 subunit  (cytoplasm)

14094. r_KLMA_50178_subunit_degradation
   568 ATP + 568 H2O + KLMA 50178 subunit → 568 H+ + 568 ADP + 568 phosphate + 34 L-glycine + 32 L-serine + 33 L-glutamate + 15 L-glutamine + 18 L-aspartate + 39 L-alanine + 20 L-asparagine + 17 L-arginine + 17 L-threonine + 10 L-cysteine + 3 L-tryptophan + 6 L-methionine + 44 L-leucine + 30 L-valine + 30 L-isoleucine + 26 L-lysine + 21 L-proline + 14 L-histidine + 17 L-phenylalanine + 12 L-tyrosine  (cytoplasm)

14095. KLMA_50183 folding into c (KLMA_50183_folding_c)
   KLMA 50183 peptide → KLMA 50183 folding  (cytoplasm)

14096. KLMA_50183 Misfolding (KLMA_50183_misfold_c)
   KLMA 50183 folding → KLMA 50183 misfolding  (cytoplasm)

14097. KLMA_50183 Misfolding (KLMA_50183_degradation_misfolding_c)
   KLMA 50183 misfolding → KLMA 50183 subunit  (cytoplasm)

14098. r_KLMA_50183_subunit_degradation
   499 ATP + 499 H2O + KLMA 50183 subunit → 499 H+ + 499 ADP + 499 phosphate + 41 L-glycine + 28 L-serine + 24 L-glutamate + 14 L-glutamine + 21 L-aspartate + 30 L-alanine + 14 L-asparagine + 15 L-arginine + 24 L-threonine + 5 L-cysteine + 14 L-methionine + 32 L-leucine + 35 L-valine + 23 L-isoleucine + 28 L-lysine + 9 L-proline + 5 L-histidine + 11 L-phenylalanine + 12 L-tyrosine  (cytoplasm)

14099. KLMA_50192 signal peptide recognition (KLMA_50192_co_translation_TC_sec_SRPC_complex)
   KLMA 50192 peptide → KLMA 50192 translocate 1  (cytoplasm)

14100. KLMA_50192 signal peptide recognition (KLMA_50192_co_translation_TC_sec_SRC_complex)
   KLMA 50192 translocate 1 → KLMA 50192 translocate 2  (cytoplasm)

14101. Biding of KLMA_50192-SRPC-SRC to the translocator SEC61C SRCPC and SRC dissociation (KLMA_50192_co_translation_TC_sec_SEC61C_complex)
   2 H2O + 2 GTP + KLMA 50192 translocate 2 → H+ + 2 phosphate + 2 GDP + KLMA 50192 translocate 3  (cytoplasm)

14102. Biding of KLMA_50192-SRPC-SRC to the translocator SEC61C alternative SRCPC and SRC dissociation (KLMA_50192_co_translation_TC_sec_SSH1C_complex)
   2 H2O + 2 GTP + KLMA 50192 translocate 2 → H+ + 2 phosphate + 2 GDP + KLMA 50192 translocate 3  (cytoplasm)

14103. KLMA_50193 folding into c (KLMA_50193_folding_c)
   KLMA 50193 peptide → KLMA 50193 folding  (cytoplasm)

14104. KLMA_50193 Misfolding (KLMA_50193_misfold_c)
   KLMA 50193 folding → KLMA 50193 misfolding  (cytoplasm)

14105. KLMA_50193 Misfolding (KLMA_50193_degradation_misfolding_c)
   KLMA 50193 misfolding → KLMA 50193 subunit  (cytoplasm)

14106. r_KLMA_50193_subunit_degradation
   718 ATP + 718 H2O + KLMA 50193 subunit → 718 H+ + 718 ADP + 718 phosphate + 29 L-glycine + 46 L-serine + 44 L-glutamate + 14 L-glutamine + 39 L-aspartate + 26 L-alanine + 22 L-asparagine + 39 L-arginine + 30 L-threonine + 6 L-cysteine + 5 L-tryptophan + 16 L-methionine + 51 L-leucine + 37 L-valine + 30 L-isoleucine + 41 L-lysine + 21 L-proline + 10 L-histidine + 23 L-phenylalanine + 25 L-tyrosine  (cytoplasm)

14107. KLMA_50195_Post_translation_PSTA_sec_RAC_complex
   KLMA 50195 peptide → KLMA 50195 translocate 1  (cytoplasm)

14108. KLMA_50195_Post_translation_PSTA_sec_Ssa1_Ydj1_Snl1_complex
   ATP + H2O + KLMA 50195 translocate 1 → H+ + ADP + phosphate + KLMA 50195 translocate 2  (cytoplasm)

14109. KLMA_50195_Post_translation_PSTA_sec_SEC61SEC63C_complex
   KLMA 50195 translocate 2 → KLMA 50195 translocate 3  (cytoplasm)

14110. KLMA_50197_Post_translation_PSTA_sec_RAC_complex
   KLMA 50197 peptide → KLMA 50197 translocate 1  (cytoplasm)

14111. KLMA_50197_Post_translation_PSTA_sec_Ssa1_Ydj1_Snl1_complex
   ATP + H2O + KLMA 50197 translocate 1 → H+ + ADP + phosphate + KLMA 50197 translocate 2  (cytoplasm)

14112. KLMA_50197_Post_translation_PSTA_sec_SEC61SEC63C_complex
   KLMA 50197 translocate 2 → KLMA 50197 translocate 3  (cytoplasm)

14113. KLMA_50217 folding into c (KLMA_50217_folding_c)
   KLMA 50217 peptide → KLMA 50217 folding  (cytoplasm)

14114. KLMA_50217 Misfolding (KLMA_50217_misfold_c)
   KLMA 50217 folding → KLMA 50217 misfolding  (cytoplasm)

14115. KLMA_50217 Misfolding (KLMA_50217_degradation_misfolding_c)
   KLMA 50217 misfolding → KLMA 50217 subunit  (cytoplasm)

14116. r_KLMA_50217_subunit_degradation
   413 ATP + 413 H2O + KLMA 50217 subunit → 413 H+ + 413 ADP + 413 phosphate + 24 L-glycine + 19 L-serine + 22 L-glutamate + 10 L-glutamine + 21 L-aspartate + 13 L-alanine + 15 L-asparagine + 16 L-arginine + 22 L-threonine + 4 L-cysteine + 2 L-tryptophan + 9 L-methionine + 31 L-leucine + 14 L-valine + 21 L-isoleucine + 27 L-lysine + 13 L-proline + 9 L-histidine + 15 L-phenylalanine + 12 L-tyrosine  (cytoplasm)

14117. KLMA_50226 folding into c (KLMA_50226_folding_c)
   KLMA 50226 peptide → KLMA 50226 folding  (cytoplasm)

14118. KLMA_50226 Misfolding (KLMA_50226_misfold_c)
   KLMA 50226 folding → KLMA 50226 misfolding  (cytoplasm)

14119. KLMA_50226 Misfolding (KLMA_50226_degradation_misfolding_c)
   KLMA 50226 misfolding → KLMA 50226 subunit  (cytoplasm)

14120. r_KLMA_50226_subunit_degradation
   273 ATP + 273 H2O + KLMA 50226 subunit → 273 H+ + 273 ADP + 273 phosphate + 14 L-glycine + 17 L-serine + 13 L-glutamate + 9 L-glutamine + 17 L-aspartate + 8 L-alanine + 8 L-asparagine + 11 L-arginine + 9 L-threonine + L-cysteine + 2 L-tryptophan + 4 L-methionine + 22 L-leucine + 18 L-valine + 13 L-isoleucine + 15 L-lysine + 9 L-proline + 2 L-histidine + 11 L-phenylalanine + 8 L-tyrosine  (cytoplasm)

14121. KLMA_50229 folding into c (KLMA_50229_folding_c)
   KLMA 50229 peptide → KLMA 50229 folding  (cytoplasm)

14122. KLMA_50229 Misfolding (KLMA_50229_misfold_c)
   KLMA 50229 folding → KLMA 50229 misfolding  (cytoplasm)

14123. KLMA_50229 Misfolding (KLMA_50229_degradation_misfolding_c)
   KLMA 50229 misfolding → KLMA 50229 subunit  (cytoplasm)

14124. r_KLMA_50229_subunit_degradation
   271 ATP + 271 H2O + KLMA 50229 subunit → 271 H+ + 271 ADP + 271 phosphate + 10 L-glycine + 19 L-serine + 20 L-glutamate + 6 L-glutamine + 13 L-aspartate + 11 L-alanine + 11 L-asparagine + 7 L-arginine + 4 L-threonine + 3 L-cysteine + 8 L-methionine + 18 L-leucine + 12 L-valine + 24 L-isoleucine + 15 L-lysine + 8 L-proline + 6 L-histidine + 4 L-phenylalanine + 11 L-tyrosine  (cytoplasm)

14125. KLMA_50232_Post_translation_PSTA_sec_RAC_complex
   KLMA 50232 peptide → KLMA 50232 translocate 1  (cytoplasm)

14126. KLMA_50232_Post_translation_PSTA_sec_Ssa1_Ydj1_Snl1_complex
   ATP + H2O + KLMA 50232 translocate 1 → H+ + ADP + phosphate + KLMA 50232 translocate 2  (cytoplasm)

14127. KLMA_50232_Post_translation_PSTA_sec_SEC61SEC63C_complex
   KLMA 50232 translocate 2 → KLMA 50232 translocate 3  (cytoplasm)

14128. KLMA_50233_Post_translation_PSTA_sec_RAC_complex
   KLMA 50233 peptide → KLMA 50233 translocate 1  (cytoplasm)

14129. KLMA_50233_Post_translation_PSTA_sec_Ssa1_Ydj1_Snl1_complex
   ATP + H2O + KLMA 50233 translocate 1 → H+ + ADP + phosphate + KLMA 50233 translocate 2  (cytoplasm)

14130. KLMA_50233_Post_translation_PSTA_sec_SEC61SEC63C_complex
   KLMA 50233 translocate 2 → KLMA 50233 translocate 3  (cytoplasm)

14131. KLMA_50235 signal peptide recognition (KLMA_50235_co_translation_TC_sec_SRPC_complex)
   KLMA 50235 peptide → KLMA 50235 translocate 1  (cytoplasm)

14132. KLMA_50235 signal peptide recognition (KLMA_50235_co_translation_TC_sec_SRC_complex)
   KLMA 50235 translocate 1 → KLMA 50235 translocate 2  (cytoplasm)

14133. Biding of KLMA_50235-SRPC-SRC to the translocator SEC61C SRCPC and SRC dissociation (KLMA_50235_co_translation_TC_sec_SEC61C_complex)
   2 H2O + 2 GTP + KLMA 50235 translocate 2 → H+ + 2 phosphate + 2 GDP + KLMA 50235 translocate 3  (cytoplasm)

14134. Biding of KLMA_50235-SRPC-SRC to the translocator SEC61C alternative SRCPC and SRC dissociation (KLMA_50235_co_translation_TC_sec_SSH1C_complex)
   2 H2O + 2 GTP + KLMA 50235 translocate 2 → H+ + 2 phosphate + 2 GDP + KLMA 50235 translocate 3  (cytoplasm)

14135. KLMA_50241 folding into c (KLMA_50241_folding_c)
   KLMA 50241 peptide → KLMA 50241 folding  (cytoplasm)

14136. KLMA_50241 Misfolding (KLMA_50241_misfold_c)
   KLMA 50241 folding → KLMA 50241 misfolding  (cytoplasm)

14137. KLMA_50241 Misfolding (KLMA_50241_degradation_misfolding_c)
   KLMA 50241 misfolding → KLMA 50241 subunit  (cytoplasm)

14138. r_KLMA_50241_subunit_degradation
   292 ATP + 292 H2O + KLMA 50241 subunit → 292 H+ + 292 ADP + 292 phosphate + 9 L-glycine + 21 L-serine + 23 L-glutamate + 8 L-glutamine + 14 L-aspartate + 13 L-alanine + 8 L-asparagine + 18 L-arginine + 11 L-threonine + 2 L-cysteine + 7 L-tryptophan + 3 L-methionine + 14 L-leucine + 12 L-valine + 11 L-isoleucine + 18 L-lysine + 12 L-proline + 3 L-histidine + 15 L-phenylalanine + 4 L-tyrosine  (cytoplasm)

14139. KLMA_50250 signal peptide recognition (KLMA_50250_co_translation_TC_sec_SRPC_complex)
   KLMA 50250 peptide → KLMA 50250 translocate 1  (cytoplasm)

14140. KLMA_50250 signal peptide recognition (KLMA_50250_co_translation_TC_sec_SRC_complex)
   KLMA 50250 translocate 1 → KLMA 50250 translocate 2  (cytoplasm)

14141. Biding of KLMA_50250-SRPC-SRC to the translocator SEC61C SRCPC and SRC dissociation (KLMA_50250_co_translation_TC_sec_SEC61C_complex)
   2 H2O + 2 GTP + KLMA 50250 translocate 2 → H+ + 2 phosphate + 2 GDP + KLMA 50250 translocate 3  (cytoplasm)

14142. Biding of KLMA_50250-SRPC-SRC to the translocator SEC61C alternative SRCPC and SRC dissociation (KLMA_50250_co_translation_TC_sec_SSH1C_complex)
   2 H2O + 2 GTP + KLMA 50250 translocate 2 → H+ + 2 phosphate + 2 GDP + KLMA 50250 translocate 3  (cytoplasm)

14143. KLMA_50258 folding into c (KLMA_50258_folding_c)
   KLMA 50258 peptide → KLMA 50258 folding  (cytoplasm)

14144. KLMA_50258 Misfolding (KLMA_50258_misfold_c)
   KLMA 50258 folding → KLMA 50258 misfolding  (cytoplasm)

14145. KLMA_50258 Misfolding (KLMA_50258_degradation_misfolding_c)
   KLMA 50258 misfolding → KLMA 50258 subunit  (cytoplasm)

14146. r_KLMA_50258_subunit_degradation
   592 ATP + 592 H2O + KLMA 50258 subunit → 592 H+ + 592 ADP + 592 phosphate + 22 L-glycine + 30 L-serine + 39 L-glutamate + 19 L-glutamine + 26 L-aspartate + 25 L-alanine + 19 L-asparagine + 30 L-arginine + 23 L-threonine + 5 L-cysteine + 8 L-tryptophan + 13 L-methionine + 34 L-leucine + 36 L-valine + 35 L-isoleucine + 31 L-lysine + 19 L-proline + 9 L-histidine + 12 L-phenylalanine + 22 L-tyrosine  (cytoplasm)

14147. KLMA_50267 signal peptide recognition (KLMA_50267_co_translation_TC_sec_SRPC_complex)
   KLMA 50267 peptide → KLMA 50267 translocate 1  (cytoplasm)

14148. KLMA_50267 signal peptide recognition (KLMA_50267_co_translation_TC_sec_SRC_complex)
   KLMA 50267 translocate 1 → KLMA 50267 translocate 2  (cytoplasm)

14149. Biding of KLMA_50267-SRPC-SRC to the translocator SEC61C SRCPC and SRC dissociation (KLMA_50267_co_translation_TC_sec_SEC61C_complex)
   2 H2O + 2 GTP + KLMA 50267 translocate 2 → H+ + 2 phosphate + 2 GDP + KLMA 50267 translocate 3  (cytoplasm)

14150. Biding of KLMA_50267-SRPC-SRC to the translocator SEC61C alternative SRCPC and SRC dissociation (KLMA_50267_co_translation_TC_sec_SSH1C_complex)
   2 H2O + 2 GTP + KLMA 50267 translocate 2 → H+ + 2 phosphate + 2 GDP + KLMA 50267 translocate 3  (cytoplasm)

14151. KLMA_50269 folding into c (KLMA_50269_folding_c)
   KLMA 50269 peptide → KLMA 50269 folding  (cytoplasm)

14152. KLMA_50269 Misfolding (KLMA_50269_misfold_c)
   KLMA 50269 folding → KLMA 50269 misfolding  (cytoplasm)

14153. KLMA_50269 Misfolding (KLMA_50269_degradation_misfolding_c)
   KLMA 50269 misfolding → KLMA 50269 subunit  (cytoplasm)

14154. r_KLMA_50269_subunit_degradation
   561 ATP + 561 H2O + KLMA 50269 subunit → 561 H+ + 561 ADP + 561 phosphate + 26 L-glycine + 26 L-serine + 27 L-glutamate + 17 L-glutamine + 40 L-aspartate + 25 L-alanine + 8 L-asparagine + 14 L-arginine + 23 L-threonine + 7 L-cysteine + 3 L-tryptophan + 10 L-methionine + 30 L-leucine + 29 L-valine + 22 L-isoleucine + 49 L-lysine + 21 L-proline + 8 L-histidine + 35 L-phenylalanine + 13 L-tyrosine  (cytoplasm)

14155. KLMA_50270 folding into c (KLMA_50270_folding_c)
   KLMA 50270 peptide → KLMA 50270 folding  (cytoplasm)

14156. KLMA_50270 Misfolding (KLMA_50270_misfold_c)
   KLMA 50270 folding → KLMA 50270 misfolding  (cytoplasm)

14157. KLMA_50270 Misfolding (KLMA_50270_degradation_misfolding_c)
   KLMA 50270 misfolding → KLMA 50270 subunit  (cytoplasm)

14158. r_KLMA_50270_subunit_degradation
   273 ATP + 273 H2O + KLMA 50270 subunit → 273 H+ + 273 ADP + 273 phosphate + 13 L-glycine + 11 L-serine + 14 L-glutamate + 4 L-glutamine + 19 L-aspartate + 17 L-alanine + 9 L-asparagine + 10 L-arginine + 13 L-threonine + 7 L-cysteine + L-tryptophan + 8 L-methionine + 16 L-leucine + 15 L-valine + 15 L-isoleucine + 12 L-lysine + 8 L-proline + 8 L-histidine + 5 L-phenylalanine + 6 L-tyrosine  (cytoplasm)

14159. KLMA_50271_Post_translation_PSTA_sec_RAC_complex
   KLMA 50271 peptide → KLMA 50271 translocate 1  (cytoplasm)

14160. KLMA_50271_Post_translation_PSTA_sec_Ssa1_Ydj1_Snl1_complex
   ATP + H2O + KLMA 50271 translocate 1 → H+ + ADP + phosphate + KLMA 50271 translocate 2  (cytoplasm)

14161. KLMA_50271_Post_translation_PSTA_sec_SEC61SEC63C_complex
   KLMA 50271 translocate 2 → KLMA 50271 translocate 3  (cytoplasm)

14162. KLMA_50278_Post_translation_PSTA_sec_RAC_complex
   KLMA 50278 peptide → KLMA 50278 translocate 1  (cytoplasm)

14163. KLMA_50278_Post_translation_PSTA_sec_Ssa1_Ydj1_Snl1_complex
   ATP + H2O + KLMA 50278 translocate 1 → H+ + ADP + phosphate + KLMA 50278 translocate 2  (cytoplasm)

14164. KLMA_50278_Post_translation_PSTA_sec_SEC61SEC63C_complex
   KLMA 50278 translocate 2 → KLMA 50278 translocate 3  (cytoplasm)

14165. KLMA_50283 folding into c (KLMA_50283_folding_c)
   KLMA 50283 peptide → KLMA 50283 folding  (cytoplasm)

14166. KLMA_50283 Misfolding (KLMA_50283_misfold_c)
   KLMA 50283 folding → KLMA 50283 misfolding  (cytoplasm)

14167. KLMA_50283 Misfolding (KLMA_50283_degradation_misfolding_c)
   KLMA 50283 misfolding → KLMA 50283 subunit  (cytoplasm)

14168. r_KLMA_50283_subunit_degradation
   1753 ATP + 1753 H2O + KLMA 50283 subunit → 1753 H+ + 1753 ADP + 1753 phosphate + 104 L-glycine + 110 L-serine + 90 L-glutamate + 55 L-glutamine + 75 L-aspartate + 112 L-alanine + 59 L-asparagine + 53 L-arginine + 71 L-threonine + 19 L-cysteine + 17 L-tryptophan + 36 L-methionine + 127 L-leucine + 99 L-valine + 71 L-isoleucine + 73 L-lysine + 67 L-proline + 26 L-histidine + 59 L-phenylalanine + 27 L-tyrosine  (cytoplasm)

14169. KLMA_50284 signal peptide recognition (KLMA_50284_co_translation_TC_sec_SRPC_complex)
   KLMA 50284 peptide → KLMA 50284 translocate 1  (cytoplasm)

14170. KLMA_50284 signal peptide recognition (KLMA_50284_co_translation_TC_sec_SRC_complex)
   KLMA 50284 translocate 1 → KLMA 50284 translocate 2  (cytoplasm)

14171. Biding of KLMA_50284-SRPC-SRC to the translocator SEC61C SRCPC and SRC dissociation (KLMA_50284_co_translation_TC_sec_SEC61C_complex)
   2 H2O + 2 GTP + KLMA 50284 translocate 2 → H+ + 2 phosphate + 2 GDP + KLMA 50284 translocate 3  (cytoplasm)

14172. Biding of KLMA_50284-SRPC-SRC to the translocator SEC61C alternative SRCPC and SRC dissociation (KLMA_50284_co_translation_TC_sec_SSH1C_complex)
   2 H2O + 2 GTP + KLMA 50284 translocate 2 → H+ + 2 phosphate + 2 GDP + KLMA 50284 translocate 3  (cytoplasm)

14173. KLMA_50290 signal peptide recognition (KLMA_50290_co_translation_TC_sec_SRPC_complex)
   KLMA 50290 peptide → KLMA 50290 translocate 1  (cytoplasm)

14174. KLMA_50290 signal peptide recognition (KLMA_50290_co_translation_TC_sec_SRC_complex)
   KLMA 50290 translocate 1 → KLMA 50290 translocate 2  (cytoplasm)

14175. Biding of KLMA_50290-SRPC-SRC to the translocator SEC61C SRCPC and SRC dissociation (KLMA_50290_co_translation_TC_sec_SEC61C_complex)
   2 H2O + 2 GTP + KLMA 50290 translocate 2 → H+ + 2 phosphate + 2 GDP + KLMA 50290 translocate 3  (cytoplasm)

14176. Biding of KLMA_50290-SRPC-SRC to the translocator SEC61C alternative SRCPC and SRC dissociation (KLMA_50290_co_translation_TC_sec_SSH1C_complex)
   2 H2O + 2 GTP + KLMA 50290 translocate 2 → H+ + 2 phosphate + 2 GDP + KLMA 50290 translocate 3  (cytoplasm)

14177. KLMA_50296 folding into c (KLMA_50296_folding_c)
   KLMA 50296 peptide → KLMA 50296 folding  (cytoplasm)

14178. KLMA_50296 Misfolding (KLMA_50296_misfold_c)
   KLMA 50296 folding → KLMA 50296 misfolding  (cytoplasm)

14179. KLMA_50296 Misfolding (KLMA_50296_degradation_misfolding_c)
   KLMA 50296 misfolding → KLMA 50296 subunit  (cytoplasm)

14180. r_KLMA_50296_subunit_degradation
   348 ATP + 348 H2O + KLMA 50296 subunit → 348 H+ + 348 ADP + 348 phosphate + 20 L-glycine + 11 L-serine + 17 L-glutamate + 8 L-glutamine + 16 L-aspartate + 33 L-alanine + 14 L-asparagine + 12 L-arginine + 17 L-threonine + L-cysteine + 3 L-methionine + 21 L-leucine + 20 L-valine + 25 L-isoleucine + 21 L-lysine + 9 L-proline + 2 L-histidine + 7 L-phenylalanine + 12 L-tyrosine  (cytoplasm)

14181. KLMA_50304 folding into c (KLMA_50304_folding_c)
   KLMA 50304 peptide → KLMA 50304 folding  (cytoplasm)

14182. KLMA_50304 Misfolding (KLMA_50304_misfold_c)
   KLMA 50304 folding → KLMA 50304 misfolding  (cytoplasm)

14183. KLMA_50304 Misfolding (KLMA_50304_degradation_misfolding_c)
   KLMA 50304 misfolding → KLMA 50304 subunit  (cytoplasm)

14184. r_KLMA_50304_subunit_degradation
   2780 ATP + 2780 H2O + KLMA 50304 subunit → 2780 H+ + 2780 ADP + 2780 phosphate + 170 L-glycine + 150 L-serine + 138 L-glutamate + 65 L-glutamine + 140 L-aspartate + 152 L-alanine + 93 L-asparagine + 103 L-arginine + 107 L-threonine + 36 L-cysteine + 25 L-tryptophan + 47 L-methionine + 200 L-leucine + 150 L-valine + 136 L-isoleucine + 152 L-lysine + 92 L-proline + 46 L-histidine + 77 L-phenylalanine + 61 L-tyrosine  (cytoplasm)

14185. KLMA_50315 folding into c (KLMA_50315_folding_c)
   KLMA 50315 peptide → KLMA 50315 folding  (cytoplasm)

14186. KLMA_50315 Misfolding (KLMA_50315_misfold_c)
   KLMA 50315 folding → KLMA 50315 misfolding  (cytoplasm)

14187. KLMA_50315 Misfolding (KLMA_50315_degradation_misfolding_c)
   KLMA 50315 misfolding → KLMA 50315 subunit  (cytoplasm)

14188. r_KLMA_50315_subunit_degradation
   499 ATP + 499 H2O + KLMA 50315 subunit → 499 H+ + 499 ADP + 499 phosphate + 44 L-glycine + 21 L-serine + 20 L-glutamate + 11 L-glutamine + 24 L-aspartate + 34 L-alanine + 9 L-asparagine + 10 L-arginine + 31 L-threonine + 13 L-cysteine + 3 L-tryptophan + 7 L-methionine + 24 L-leucine + 44 L-valine + 16 L-isoleucine + 29 L-lysine + 12 L-proline + 11 L-histidine + 16 L-phenylalanine + 6 L-tyrosine  (cytoplasm)

14189. KLMA_50317 folding into c (KLMA_50317_folding_c)
   KLMA 50317 peptide → KLMA 50317 folding  (cytoplasm)

14190. KLMA_50317 Misfolding (KLMA_50317_misfold_c)
   KLMA 50317 folding → KLMA 50317 misfolding  (cytoplasm)

14191. KLMA_50317 Misfolding (KLMA_50317_degradation_misfolding_c)
   KLMA 50317 misfolding → KLMA 50317 subunit  (cytoplasm)

14192. r_KLMA_50317_subunit_degradation
   275 ATP + 275 H2O + KLMA 50317 subunit → 275 H+ + 275 ADP + 275 phosphate + 13 L-glycine + 11 L-serine + 31 L-glutamate + 8 L-glutamine + 27 L-aspartate + 10 L-alanine + 7 L-asparagine + 13 L-arginine + 6 L-threonine + 5 L-cysteine + 3 L-tryptophan + 4 L-methionine + 19 L-leucine + 14 L-valine + 12 L-isoleucine + 11 L-lysine + 4 L-proline + 4 L-histidine + 3 L-phenylalanine + 8 L-tyrosine  (cytoplasm)

14193. KLMA_50327 signal peptide recognition (KLMA_50327_co_translation_TC_sec_SRPC_complex)
   KLMA 50327 peptide → KLMA 50327 translocate 1  (cytoplasm)

14194. KLMA_50327 signal peptide recognition (KLMA_50327_co_translation_TC_sec_SRC_complex)
   KLMA 50327 translocate 1 → KLMA 50327 translocate 2  (cytoplasm)

14195. Biding of KLMA_50327-SRPC-SRC to the translocator SEC61C SRCPC and SRC dissociation (KLMA_50327_co_translation_TC_sec_SEC61C_complex)
   2 H2O + 2 GTP + KLMA 50327 translocate 2 → H+ + 2 phosphate + 2 GDP + KLMA 50327 translocate 3  (cytoplasm)

14196. Biding of KLMA_50327-SRPC-SRC to the translocator SEC61C alternative SRCPC and SRC dissociation (KLMA_50327_co_translation_TC_sec_SSH1C_complex)
   2 H2O + 2 GTP + KLMA 50327 translocate 2 → H+ + 2 phosphate + 2 GDP + KLMA 50327 translocate 3  (cytoplasm)

14197. KLMA_50328 folding into c (KLMA_50328_folding_c)
   KLMA 50328 peptide → KLMA 50328 folding  (cytoplasm)

14198. KLMA_50328 Misfolding (KLMA_50328_misfold_c)
   KLMA 50328 folding → KLMA 50328 misfolding  (cytoplasm)

14199. KLMA_50328 Misfolding (KLMA_50328_degradation_misfolding_c)
   KLMA 50328 misfolding → KLMA 50328 subunit  (cytoplasm)

14200. r_KLMA_50328_subunit_degradation
   751 ATP + 751 H2O + KLMA 50328 subunit → 751 H+ + 751 ADP + 751 phosphate + 41 L-glycine + 41 L-serine + 38 L-glutamate + 19 L-glutamine + 36 L-aspartate + 40 L-alanine + 26 L-asparagine + 17 L-arginine + 35 L-threonine + 4 L-cysteine + 7 L-tryptophan + 13 L-methionine + 54 L-leucine + 36 L-valine + 40 L-isoleucine + 39 L-lysine + 33 L-proline + 12 L-histidine + 22 L-phenylalanine + 26 L-tyrosine  (cytoplasm)

14201. KLMA_50332_Post_translation_PSTA_sec_RAC_complex
   KLMA 50332 peptide → KLMA 50332 translocate 1  (cytoplasm)

14202. KLMA_50332_Post_translation_PSTA_sec_Ssa1_Ydj1_Snl1_complex
   ATP + H2O + KLMA 50332 translocate 1 → H+ + ADP + phosphate + KLMA 50332 translocate 2  (cytoplasm)

14203. KLMA_50332_Post_translation_PSTA_sec_SEC61SEC63C_complex
   KLMA 50332 translocate 2 → KLMA 50332 translocate 3  (cytoplasm)

14204. KLMA_50345 folding into c (KLMA_50345_folding_c)
   KLMA 50345 peptide → KLMA 50345 folding  (cytoplasm)

14205. KLMA_50345 Misfolding (KLMA_50345_misfold_c)
   KLMA 50345 folding → KLMA 50345 misfolding  (cytoplasm)

14206. KLMA_50345 Misfolding (KLMA_50345_degradation_misfolding_c)
   KLMA 50345 misfolding → KLMA 50345 subunit  (cytoplasm)

14207. r_KLMA_50345_subunit_degradation
   488 ATP + 488 H2O + KLMA 50345 subunit → 488 H+ + 488 ADP + 488 phosphate + 32 L-glycine + 30 L-serine + 27 L-glutamate + 14 L-glutamine + 16 L-aspartate + 24 L-alanine + 18 L-asparagine + 15 L-arginine + 20 L-threonine + 8 L-cysteine + L-tryptophan + 7 L-methionine + 35 L-leucine + 27 L-valine + 31 L-isoleucine + 19 L-lysine + 21 L-proline + 6 L-histidine + 10 L-phenylalanine + 16 L-tyrosine  (cytoplasm)

14208. KLMA_50347 folding into c (KLMA_50347_folding_c)
   KLMA 50347 peptide → KLMA 50347 folding  (cytoplasm)

14209. KLMA_50347 Misfolding (KLMA_50347_misfold_c)
   KLMA 50347 folding → KLMA 50347 misfolding  (cytoplasm)

14210. KLMA_50347 Misfolding (KLMA_50347_degradation_misfolding_c)
   KLMA 50347 misfolding → KLMA 50347 subunit  (cytoplasm)

14211. r_KLMA_50347_subunit_degradation
   926 ATP + 926 H2O + KLMA 50347 subunit → 926 H+ + 926 ADP + 926 phosphate + 47 L-glycine + 42 L-serine + 46 L-glutamate + 26 L-glutamine + 43 L-aspartate + 48 L-alanine + 27 L-asparagine + 46 L-arginine + 39 L-threonine + 18 L-cysteine + 10 L-tryptophan + 21 L-methionine + 72 L-leucine + 45 L-valine + 47 L-isoleucine + 33 L-lysine + 32 L-proline + 14 L-histidine + 33 L-phenylalanine + 25 L-tyrosine  (cytoplasm)

14212. KLMA_50349 folding into c (KLMA_50349_folding_c)
   KLMA 50349 peptide → KLMA 50349 folding  (cytoplasm)

14213. KLMA_50349 Misfolding (KLMA_50349_misfold_c)
   KLMA 50349 folding → KLMA 50349 misfolding  (cytoplasm)

14214. KLMA_50349 Misfolding (KLMA_50349_degradation_misfolding_c)
   KLMA 50349 misfolding → KLMA 50349 subunit  (cytoplasm)

14215. r_KLMA_50349_subunit_degradation
   1146 ATP + 1146 H2O + KLMA 50349 subunit → 1146 H+ + 1146 ADP + 1146 phosphate + 37 L-glycine + 76 L-serine + 76 L-glutamate + 33 L-glutamine + 49 L-aspartate + 54 L-alanine + 40 L-asparagine + 25 L-arginine + 55 L-threonine + 9 L-cysteine + 12 L-tryptophan + 21 L-methionine + 96 L-leucine + 58 L-valine + 47 L-isoleucine + 67 L-lysine + 30 L-proline + 15 L-histidine + 52 L-phenylalanine + 31 L-tyrosine  (cytoplasm)

14216. KLMA_50360_Post_translation_PSTA_sec_RAC_complex
   KLMA 50360 peptide → KLMA 50360 translocate 1  (cytoplasm)

14217. KLMA_50360_Post_translation_PSTA_sec_Ssa1_Ydj1_Snl1_complex
   ATP + H2O + KLMA 50360 translocate 1 → H+ + ADP + phosphate + KLMA 50360 translocate 2  (cytoplasm)

14218. KLMA_50360_Post_translation_PSTA_sec_SEC61SEC63C_complex
   KLMA 50360 translocate 2 → KLMA 50360 translocate 3  (cytoplasm)

14219. KLMA_50361_Post_translation_PSTA_sec_RAC_complex
   KLMA 50361 peptide → KLMA 50361 translocate 1  (cytoplasm)

14220. KLMA_50361_Post_translation_PSTA_sec_Ssa1_Ydj1_Snl1_complex
   ATP + H2O + KLMA 50361 translocate 1 → H+ + ADP + phosphate + KLMA 50361 translocate 2  (cytoplasm)

14221. KLMA_50361_Post_translation_PSTA_sec_SEC61SEC63C_complex
   KLMA 50361 translocate 2 → KLMA 50361 translocate 3  (cytoplasm)

14222. KLMA_50362 signal peptide recognition (KLMA_50362_co_translation_TC_sec_SRPC_complex)
   KLMA 50362 peptide → KLMA 50362 translocate 1  (cytoplasm)

14223. KLMA_50362 signal peptide recognition (KLMA_50362_co_translation_TC_sec_SRC_complex)
   KLMA 50362 translocate 1 → KLMA 50362 translocate 2  (cytoplasm)

14224. Biding of KLMA_50362-SRPC-SRC to the translocator SEC61C SRCPC and SRC dissociation (KLMA_50362_co_translation_TC_sec_SEC61C_complex)
   2 H2O + 2 GTP + KLMA 50362 translocate 2 → H+ + 2 phosphate + 2 GDP + KLMA 50362 translocate 3  (cytoplasm)

14225. Biding of KLMA_50362-SRPC-SRC to the translocator SEC61C alternative SRCPC and SRC dissociation (KLMA_50362_co_translation_TC_sec_SSH1C_complex)
   2 H2O + 2 GTP + KLMA 50362 translocate 2 → H+ + 2 phosphate + 2 GDP + KLMA 50362 translocate 3  (cytoplasm)

14226. KLMA_50363_Post_translation_PSTA_sec_RAC_complex
   KLMA 50363 peptide → KLMA 50363 translocate 1  (cytoplasm)

14227. KLMA_50363_Post_translation_PSTA_sec_Ssa1_Ydj1_Snl1_complex
   ATP + H2O + KLMA 50363 translocate 1 → H+ + ADP + phosphate + KLMA 50363 translocate 2  (cytoplasm)

14228. KLMA_50363_Post_translation_PSTA_sec_SEC61SEC63C_complex
   KLMA 50363 translocate 2 → KLMA 50363 translocate 3  (cytoplasm)

14229. KLMA_50364_Post_translation_PSTA_sec_RAC_complex
   KLMA 50364 peptide → KLMA 50364 translocate 1  (cytoplasm)

14230. KLMA_50364_Post_translation_PSTA_sec_Ssa1_Ydj1_Snl1_complex
   ATP + H2O + KLMA 50364 translocate 1 → H+ + ADP + phosphate + KLMA 50364 translocate 2  (cytoplasm)

14231. KLMA_50364_Post_translation_PSTA_sec_SEC61SEC63C_complex
   KLMA 50364 translocate 2 → KLMA 50364 translocate 3  (cytoplasm)

14232. KLMA_50368 signal peptide recognition (KLMA_50368_co_translation_TC_sec_SRPC_complex)
   KLMA 50368 peptide → KLMA 50368 translocate 1  (cytoplasm)

14233. KLMA_50368 signal peptide recognition (KLMA_50368_co_translation_TC_sec_SRC_complex)
   KLMA 50368 translocate 1 → KLMA 50368 translocate 2  (cytoplasm)

14234. Biding of KLMA_50368-SRPC-SRC to the translocator SEC61C SRCPC and SRC dissociation (KLMA_50368_co_translation_TC_sec_SEC61C_complex)
   2 H2O + 2 GTP + KLMA 50368 translocate 2 → H+ + 2 phosphate + 2 GDP + KLMA 50368 translocate 3  (cytoplasm)

14235. Biding of KLMA_50368-SRPC-SRC to the translocator SEC61C alternative SRCPC and SRC dissociation (KLMA_50368_co_translation_TC_sec_SSH1C_complex)
   2 H2O + 2 GTP + KLMA 50368 translocate 2 → H+ + 2 phosphate + 2 GDP + KLMA 50368 translocate 3  (cytoplasm)

14236. KLMA_50381 signal peptide recognition (KLMA_50381_co_translation_TC_sec_SRPC_complex)
   KLMA 50381 peptide → KLMA 50381 translocate 1  (cytoplasm)

14237. KLMA_50381 signal peptide recognition (KLMA_50381_co_translation_TC_sec_SRC_complex)
   KLMA 50381 translocate 1 → KLMA 50381 translocate 2  (cytoplasm)

14238. Biding of KLMA_50381-SRPC-SRC to the translocator SEC61C SRCPC and SRC dissociation (KLMA_50381_co_translation_TC_sec_SEC61C_complex)
   2 H2O + 2 GTP + KLMA 50381 translocate 2 → H+ + 2 phosphate + 2 GDP + KLMA 50381 translocate 3  (cytoplasm)

14239. Biding of KLMA_50381-SRPC-SRC to the translocator SEC61C alternative SRCPC and SRC dissociation (KLMA_50381_co_translation_TC_sec_SSH1C_complex)
   2 H2O + 2 GTP + KLMA 50381 translocate 2 → H+ + 2 phosphate + 2 GDP + KLMA 50381 translocate 3  (cytoplasm)

14240. KLMA_50384 folding into c (KLMA_50384_folding_c)
   KLMA 50384 peptide → KLMA 50384 folding  (cytoplasm)

14241. KLMA_50384 Misfolding (KLMA_50384_misfold_c)
   KLMA 50384 folding → KLMA 50384 misfolding  (cytoplasm)

14242. KLMA_50384 Misfolding (KLMA_50384_degradation_misfolding_c)
   KLMA 50384 misfolding → KLMA 50384 subunit  (cytoplasm)

14243. r_KLMA_50384_subunit_degradation
   561 ATP + 561 H2O + KLMA 50384 subunit → 561 H+ + 561 ADP + 561 phosphate + 29 L-glycine + 26 L-serine + 36 L-glutamate + 10 L-glutamine + 31 L-aspartate + 35 L-alanine + 20 L-asparagine + 12 L-arginine + 17 L-threonine + 4 L-cysteine + 2 L-tryptophan + 9 L-methionine + 35 L-leucine + 27 L-valine + 27 L-isoleucine + 34 L-lysine + 26 L-proline + 13 L-histidine + 29 L-phenylalanine + 11 L-tyrosine  (cytoplasm)

14244. KLMA_50389 folding into c (KLMA_50389_folding_c)
   KLMA 50389 peptide → KLMA 50389 folding  (cytoplasm)

14245. KLMA_50389 Misfolding (KLMA_50389_misfold_c)
   KLMA 50389 folding → KLMA 50389 misfolding  (cytoplasm)

14246. KLMA_50389 Misfolding (KLMA_50389_degradation_misfolding_c)
   KLMA 50389 misfolding → KLMA 50389 subunit  (cytoplasm)

14247. r_KLMA_50389_subunit_degradation
   1206 ATP + 1206 H2O + KLMA 50389 subunit → 1206 H+ + 1206 ADP + 1206 phosphate + 50 L-glycine + 78 L-serine + 71 L-glutamate + 28 L-glutamine + 56 L-aspartate + 40 L-alanine + 53 L-asparagine + 44 L-arginine + 44 L-threonine + 8 L-cysteine + 13 L-tryptophan + 16 L-methionine + 84 L-leucine + 65 L-valine + 61 L-isoleucine + 74 L-lysine + 30 L-proline + 25 L-histidine + 51 L-phenylalanine + 38 L-tyrosine  (cytoplasm)

14248. KLMA_50390 signal peptide recognition (KLMA_50390_co_translation_TC_sec_SRPC_complex)
   KLMA 50390 peptide → KLMA 50390 translocate 1  (cytoplasm)

14249. KLMA_50390 signal peptide recognition (KLMA_50390_co_translation_TC_sec_SRC_complex)
   KLMA 50390 translocate 1 → KLMA 50390 translocate 2  (cytoplasm)

14250. Biding of KLMA_50390-SRPC-SRC to the translocator SEC61C SRCPC and SRC dissociation (KLMA_50390_co_translation_TC_sec_SEC61C_complex)
   2 H2O + 2 GTP + KLMA 50390 translocate 2 → H+ + 2 phosphate + 2 GDP + KLMA 50390 translocate 3  (cytoplasm)

14251. Biding of KLMA_50390-SRPC-SRC to the translocator SEC61C alternative SRCPC and SRC dissociation (KLMA_50390_co_translation_TC_sec_SSH1C_complex)
   2 H2O + 2 GTP + KLMA 50390 translocate 2 → H+ + 2 phosphate + 2 GDP + KLMA 50390 translocate 3  (cytoplasm)

14252. KLMA_50396_Post_translation_PSTA_sec_RAC_complex
   KLMA 50396 peptide → KLMA 50396 translocate 1  (cytoplasm)

14253. KLMA_50396_Post_translation_PSTA_sec_Ssa1_Ydj1_Snl1_complex
   ATP + H2O + KLMA 50396 translocate 1 → H+ + ADP + phosphate + KLMA 50396 translocate 2  (cytoplasm)

14254. KLMA_50396_Post_translation_PSTA_sec_SEC61SEC63C_complex
   KLMA 50396 translocate 2 → KLMA 50396 translocate 3  (cytoplasm)

14255. KLMA_50402 folding into c (KLMA_50402_folding_c)
   KLMA 50402 peptide → KLMA 50402 folding  (cytoplasm)

14256. KLMA_50402 Misfolding (KLMA_50402_misfold_c)
   KLMA 50402 folding → KLMA 50402 misfolding  (cytoplasm)

14257. KLMA_50402 Misfolding (KLMA_50402_degradation_misfolding_c)
   KLMA 50402 misfolding → KLMA 50402 subunit  (cytoplasm)

14258. r_KLMA_50402_subunit_degradation
   752 ATP + 752 H2O + KLMA 50402 subunit → 752 H+ + 752 ADP + 752 phosphate + 31 L-glycine + 52 L-serine + 48 L-glutamate + 19 L-glutamine + 36 L-aspartate + 39 L-alanine + 22 L-asparagine + 23 L-arginine + 30 L-threonine + 13 L-cysteine + 8 L-tryptophan + 10 L-methionine + 44 L-leucine + 47 L-valine + 30 L-isoleucine + 43 L-lysine + 31 L-proline + 10 L-histidine + 28 L-phenylalanine + 16 L-tyrosine  (cytoplasm)

14259. KLMA_50412 signal peptide recognition (KLMA_50412_co_translation_TC_sec_SRPC_complex)
   KLMA 50412 peptide → KLMA 50412 translocate 1  (cytoplasm)

14260. KLMA_50412 signal peptide recognition (KLMA_50412_co_translation_TC_sec_SRC_complex)
   KLMA 50412 translocate 1 → KLMA 50412 translocate 2  (cytoplasm)

14261. Biding of KLMA_50412-SRPC-SRC to the translocator SEC61C SRCPC and SRC dissociation (KLMA_50412_co_translation_TC_sec_SEC61C_complex)
   2 H2O + 2 GTP + KLMA 50412 translocate 2 → H+ + 2 phosphate + 2 GDP + KLMA 50412 translocate 3  (cytoplasm)

14262. Biding of KLMA_50412-SRPC-SRC to the translocator SEC61C alternative SRCPC and SRC dissociation (KLMA_50412_co_translation_TC_sec_SSH1C_complex)
   2 H2O + 2 GTP + KLMA 50412 translocate 2 → H+ + 2 phosphate + 2 GDP + KLMA 50412 translocate 3  (cytoplasm)

14263. KLMA_50419 folding into c (KLMA_50419_folding_c)
   KLMA 50419 peptide → KLMA 50419 folding  (cytoplasm)